Glucosinolate biosynthesis in Gardnerella vaginalis (strain 409-05)
Subsystem of Path2Models BMID000000140831, a genome-scale metabolic model of Gardnerella vaginalis (strain 409-05). It holds 3 reactions and 3 genes.
The model assigns no subsystems; reactions are grouped by the KEGG pathway of their KEGG reaction, so a group may be only a fragment of its pathway. Arrows are two-way because the pipeline did not curate directions.

- 3-methyl-2-oxobutanoate + L-glutamate <-> L-valine zwitterion + 2-oxoglutarate in the intracellular. L-Valine:2-oxoglutarate aminotransferase (EC 2.6.1.42, 2.6.1.6), encoded by HMPREF0424_0858 or HMPREF0424_1311 or MetaCyc_GJPT_856_MONOMER.
- 2-oxoglutarate + L-isoleucine zwitterion <-> (S)-3-methyl-2-oxovalerate + L-glutamate in the intracellular. L-Isoleucine:2-oxoglutarate aminotransferase (EC 2.6.1.42, 2.6.1.67), encoded by HMPREF0424_0858 or MetaCyc_GJPT_856_MONOMER.
- 4-methyl-2-oxopentanoate + L-glutamate <-> L-leucine zwitterion + 2-oxoglutarate in the intracellular. L-Leucine:2-oxoglutarate aminotransferase (EC 2.6.1.42, 2.6.1.6, 2.6.1.67), encoded by HMPREF0424_0858 or MetaCyc_GJPT_856_MONOMER.

Genes: HMPREF0424_0858, HMPREF0424_1311, MetaCyc_GJPT_856_MONOMER